Model Exported from COBRA Toolbox (hongzhonglu/yeast_GEM_multi_omics_analysis): Dipeptidases
Organism: Saccharomyces cerevisiae S288C
11 reactions and 1 gene.

1. Vacuolar aminopeptidase 1 (EC 3.4.11.22) (Aminopeptidase yscI) (Leucine aminopeptidase IV) (LAPIV) (Lysosomal aminopeptidase III) (Polypeptidase) (Vacuolar aminopeptidase I)
   H2O + Ala-Gly <=> L-alanine + L-glycine  (cytoplasm)
   Genes: APE1
   Note: added after new annotation (PR #142)

2. Vacuolar aminopeptidase 1 (EC 3.4.11.22) (Aminopeptidase yscI) (Leucine aminopeptidase IV) (LAPIV) (Lysosomal aminopeptidase III) (Polypeptidase) (Vacuolar aminopeptidase I)
   H2O + Ala-Leu <=> L-leucine + L-alanine  (cytoplasm)
   Genes: APE1
   Note: added after new annotation (PR #142)

3. dipeptidase
   H2O + Gly-Met => L-methionine + L-glycine  (cytoplasm)

4. dipeptidase
   H2O + Ala-Asp => L-aspartate + L-alanine  (cytoplasm)

5. L-alanyl-gamma-L-glutamate peptidase
   H2O + Ala-Glu => L-glutamate + L-alanine  (cytoplasm)

6. cytosol nonspecific dipeptidase
   H2O + Ala-Gln => L-glutamine + L-alanine  (cytoplasm)

7. Cytosol non-specific dipeptidase
   H2O + Ala-His => L-histidine + L-alanine  (cytoplasm)

8. Cytosol non-specific dipeptidase
   H2O + Ala-Thr => L-alanine + L-threonine  (cytoplasm)

9. Cytosol non-specific dipeptidase
   H2O + Gly-Asn => L-asparagine + L-glycine  (cytoplasm)

10. Cytosol non-specific dipeptidase
   H2O + Gly-Gln => L-glutamine + L-glycine  (cytoplasm)

11. cytosol nonspecific dipeptidase
   H2O + Gly-Glu => L-glutamate + L-glycine  (cytoplasm)